Alanine, aspartate and glutamate metabolism in Listeria monocytogenes N53-1
Subsystem of Path2Models BMID000000142481, a genome-scale metabolic model of Listeria monocytogenes N53-1. It holds 26 reactions and 24 genes.
The model assigns no subsystems; reactions are grouped by the KEGG pathway of their KEGG reaction, so a group may be only a fragment of its pathway. Arrows are two-way because the pipeline did not curate directions.

1. 5-phosphoribosylamine:diphosphate phospho-alpha-D-ribosyltransferase (glutamate-amidating), EC 2.4.2.14
   H2O + L-glutamine zwitterion + 5-phosphoribosyl diphosphate ⇌ diphosphate(3-) + 5-phosphonato-D-ribosylaminium(1-) + L-glutamate  (intracellular)
   Genes: BN419_2123 or BN419_2124

2. hydrogen-carbonate:L-glutamine amido-ligase (ADP-forming, carbamate-phosphorylating), EC 6.3.5.5
   H2O + 2 ATP + L-glutamine zwitterion + bicarbonate ⇌ 2 H(+) + carbamoyl phosphate(2-) + 2 ADP + L-glutamate + phosphate  (intracellular)
   Genes: BN419_2208 or BN419_2209

3. carbamoyl-phosphate:L-aspartate carbamoyltransferase, EC 2.1.3.2
   H(+) + N-carbamoyl-L-aspartate(2-) + phosphate ⇌ carbamoyl phosphate(2-) + L-aspartate(1-)  (intracellular)
   Genes: BN419_2213

4. IMP:L-aspartate ligase (GDP-forming), EC 6.3.4.4
   H(+) + IMP(2-) + L-aspartate(1-) + GTP ⇌ 2 H(+) + GDP(2-) + N(6)-(1,2-dicarboxylatoethyl)-AMP(4-) + phosphate  (intracellular)
   Genes: BN419_0059

5. N6-(1,2-dicarboxyethyl)AMP AMP-lyase (fumarate-forming), EC 4.3.2.2
   AMP + fumarate(2-) ⇌ N(6)-(1,2-dicarboxylatoethyl)-AMP(4-)  (intracellular)
   Genes: BN419_2130

6. L-aspartate:L-glutamine amido-ligase (AMP-forming), EC 6.3.5.4
   H2O + ATP + L-glutamine zwitterion + L-aspartate(1-) ⇌ H(+) + diphosphate(3-) + AMP + L-asparagine zwitterion + L-glutamate  (intracellular)
   Genes: BN419_1968 or BN419_2330 or BN419_2078 or BN419_2081 or BN419_2082

7. L-Asparagine amidohydrolase, EC 3.5.1.1, 3.5.1.38, 3.5.5.4
   NH4(+) + L-aspartate(1-) ⇌ L-asparagine zwitterion + H2O  (intracellular)
   Genes: BN419_2330 or BN419_1968

8. L-aspartate:ammonia ligase (AMP-forming), EC 6.3.1.1, 6.3.5.4
   H(+) + diphosphate(3-) + AMP + L-asparagine zwitterion ⇌ NH4(+) + ATP + L-aspartate(1-)  (intracellular)
   Genes: BN419_1968 or BN419_2330

9. L-Aspartic acid:oxygen oxidoreductase (deaminating), EC 1.4.3.15, 1.4.3.16, 1.4.3.2
   H2O + dioxygen + L-aspartate(1-) ⇌ NH4(+) + hydrogen peroxide + oxaloacetate  (intracellular)
   Genes: BN419_2437

10. L-Alanine:NAD+ oxidoreductase (deaminating), EC 1.4.1.1
   H2O + L-alanine zwitterion + NAD(+) ⇌ H(+) + NADH(2-) + NH4(+) + pyruvate  (intracellular)
   Genes: BN419_1852

11. Succinate-semialdehyde:NAD+ oxidoreductase, EC 1.2.1.16, 1.2.1.24
   2 H(+) + NADH(2-) + succinate(2-) ⇌ 4-oxobutanoate + H2O + NAD(+)  (intracellular)
   Genes: BN419_1112

12. L-glutamate:NAD+ oxidoreductase (transaminating), EC 1.4.1.14
   H(+) + NADH(2-) + 2-oxoglutarate + L-glutamine zwitterion ⇌ NAD(+) + 2 L-glutamate  (intracellular)
   Genes: BN419_2078 or BN419_2081 or BN419_2082 or BN419_0651 or BN419_2281 or BN419_1968

13. L-Aspartate:2-oxoglutarate aminotransferase, EC 2.6.1.1
   oxaloacetate + L-glutamate ⇌ 2-oxoglutarate + L-aspartate(1-)  (intracellular)
   Genes: BN419_2281

14. L-Glutamate:NADP+ oxidoreductase (transaminating), EC 1.4.1.13
   H(+) + 2-oxoglutarate + L-glutamine zwitterion + NADPH ⇌ NADP(+) + 2 L-glutamate  (intracellular)
   Genes: BN419_2078 or BN419_2081 or BN419_2082 or BN419_0651 or BN419_2281 or BN419_1968

15. L-Glutamate:NADP+ oxidoreductase (deaminating), EC 1.4.1.13, 1.4.1.2, 1.4.1.3, 1.4.1.4
   H2O + NADP(+) + L-glutamate ⇌ H(+) + NH4(+) + 2-oxoglutarate + NADPH  (intracellular)
   Genes: BN419_0651 or BN419_2078 or BN419_2081 or BN419_2082 or BN419_2281

16. L-glutamate:NAD+ oxidoreductase (deaminating), EC 1.4.1.2, 1.4.1.3, 1.4.1.4
   H2O + NAD(+) + L-glutamate ⇌ H(+) + NADH(2-) + NH4(+) + 2-oxoglutarate  (intracellular)
   Genes: BN419_0651 or BN419_2078 or BN419_2081 or BN419_2082 or BN419_2281

17. L-Alanine:2-oxoglutarate aminotransferase, EC 2.6.1.2
   pyruvate + L-glutamate ⇌ 2-oxoglutarate + L-alanine zwitterion  (intracellular)
   Genes: BN419_1852

18. L-Alanine:glyoxylate aminotransferase, EC 2.6.1.44
   pyruvate + glycine ⇌ L-alanine zwitterion + glyoxylate  (intracellular)
   Genes: BN419_1852

19. L-alanine:oxaloacetate aminotransferase, EC 2.6.1.12
   pyruvate + L-aspartate(1-) ⇌ L-alanine zwitterion + oxaloacetate  (intracellular)
   Genes: BN419_1852

20. L-Glutamate:ammonia ligase (ADP-forming), EC 6.3.1.2
   H(+) + L-glutamine zwitterion + ADP + phosphate ⇌ NH4(+) + ATP + L-glutamate  (intracellular)
   Genes: BN419_1529

21. L-glutamate 1-carboxy-lyase (4-aminobutanoate-forming), EC 4.1.1.15, 4.1.1.19
   H(+) + L-glutamate ⇌ CO(2) + 4-aminobutanoate  (intracellular)
   Genes: BN419_2892

22. Carbon-dioxide:ammonia ligase (ADP-forming,carbamate-phosphorylating), EC 6.3.4.16
   3 H(+) + carbamoyl phosphate(2-) + 2 ADP + phosphate ⇌ CO(2) + NH4(+) + H2O + 2 ATP  (intracellular)
   Genes: BN419_0042

23. L-Glutamine amidohydrolase, EC 1.4.1.13, 1.4.7.1, 3.5.1.2, 3.5.1.38, 4.3.3.6, 6.3.5.4, 6.3.5.5
   H2O + L-glutamine zwitterion ⇌ NH4(+) + L-glutamate  (intracellular)
   Genes: BN419_1529

24. L-glutamine:D-fructose-6-phosphate isomerase (deaminating), EC 2.6.1.16
   L-glutamine zwitterion + beta-D-fructofuranose 6-phosphate(2-) ⇌ 2-ammonio-2-deoxy-D-glucopyranose 6-phosphate(1-) + L-glutamate  (intracellular)
   Genes: BN419_1164 or BN419_2794 or BN419_3260

25. Succinate-semialdehyde:NADP+ oxidoreductase, EC 1.2.1.16, 1.2.1.79
   2 H(+) + succinate(2-) + NADPH ⇌ 4-oxobutanoate + H2O + NADP(+)  (intracellular)
   Genes: BN419_1112

26. 2-(Nomega-L-arginino)succinate arginine-lyase (fumarate-forming), EC 4.3.2.1
   L-argininium(1+) + fumarate(2-) ⇌ (N(omega)-L-arginino)succinate(1-)  (intracellular)
   Genes: BN419_2520